One subsystem of Gut microbiome atlas model msp_0227, a genome-scale metabolic model of [Eubacterium] sp. 36 13 & CAG:86 & RUG185 (metagenomic species pangenome msp_0227): 35 reactions.
The model file names no subsystems; reactions are grouped by the subsystem or pathway that their identifiers have in BiGG, VMH, KEGG or MetaCyc, so a group may be only a fragment of its pathway.

1. 5-Aminolevulinate hydro-lyase(adding 5-aminolevulinate and, EC 4.2.1.24
   2 5-Aminolevulinate => 2 H2O + H+ + Porphobilinogen  (cytosol)

2. Porphobilinogen ammonia-lyase (polymerizing), EC 2.5.1.61, 4.3.1.8
   H2O + 4 Porphobilinogen => 4 NH3 + Hydroxymethylbilane  (cytosol)

3. Hydroxymethylbilane hydro-lyase(cyclizing), EC 4.2.1.75
   Hydroxymethylbilane <=> H2O + UroporphyrinogenIII  (cytosol)

4. S-Adenosyl-L-methionine:uroporphyrin-III C-methyltransferase, EC 2.1.1.107
   2 S-Adenosyl-L-methionine + UroporphyrinogenIII <=> 2 S-Adenosyl-homocysteine + 2 H+ + Precorrin 2  (cytosol)

5. S-Adenosyl-L-methionine:1-precorrin-6Y C5,15-methyltransferase, EC 2.1.1.132
   2 S-Adenosyl-L-methionine + Precorrin 6B <=> CO2 + 2 S-Adenosyl-homocysteine + 2 H+ + Precorrin 8  (cytosol)

6. S-Adenosyl-L-methionine:precorrin-3B C17-methyltransferase, EC 2.1.1.131
   S-Adenosyl-L-methionine + Precorrin 3B <=> S-Adenosyl-homocysteine + 2 H+ + Precorrin 4  (cytosol)

7. S-adenosyl-L-methionine:precorrin-4 C11 methyltransferase, EC 2.1.1.133
   S-Adenosyl-L-methionine + Precorrin 4 <=> S-Adenosyl-homocysteine + H+ + Precorrin 5  (cytosol)

8. precorrin-3B C17-methyltransferase, EC 2.1.1.131
   S-Adenosyl-L-methionine + Cobalt-precorrin 3 <=> S-Adenosyl-homocysteine + H+ + Cobalt-precorrin 4  (cytosol)

9. cobalt-precorrin-4 methyltransferase, EC 2.1.1.133
   S-Adenosyl-L-methionine + Cobalt-precorrin 4 <=> S-Adenosyl-homocysteine + Cobalt-precorrin 5  (cytosol)

10. rxn07587, EC 2.1.1.195
   S-Adenosyl-homocysteine + H+ + Cobalt-precorrin 6 => S-Adenosyl-L-methionine + Cobalt-precorrin 5B  (cytosol)

11. coproporphyrinogen-III:S-adenosyl-L-methionine, EC 1.3.99.22
   2 S-Adenosyl-L-methionine + CoproporphyrinogenIII <=> 2 CO2 + 2 L-Methionine + ProtoporphyrinogenIX + 2 5'-Deoxyadenosine  (cytosol)

12. rxn07586, EC 3.7.1.12
   H+ + Acetaldehyde + Cobalt-precorrin 5B => H2O + Cobalt-precorrin 5  (cytosol)

13. Precorrin 8X 11,12-methylmutase, EC 5.4.1.2
   H+ + Precorrin 8 <=> Hydrogenobyrinate  (cytosol)

14. rxn06887, EC 6.3.5.9
   2 H2O + 2 ATP + 2 L-Glutamine + Hydrogenobyrinate <=> 2 ADP + 2 Phosphate + 2 L-Glutamate + 2 H+ + Hydrogenobyrinate diamide  (cytosol)

15. adenosylcobyric acid synthase (glutamine-hydrolysing), EC 6.3.5.10
   4 H2O + 4 ATP + 4 L-Glutamine + Adenosyl cobyrinate diamide <=> 4 ADP + 4 Phosphate + 4 L-Glutamate + 4 H+ + Adenosylcobyric acid  (cytosol)

16. L-Glutamate:tRNA(Glu) ligase (AMP-forming), EC 6.1.1.17, 6.1.1.24
   ATP + L-Glutamate + H+ + tRNA-Glu => PPi + AMP + L-Glutamyl-tRNA-Glu  (cytosol)

17. L-glutamate-semialdehyde: NADP+, EC 1.2.1.70
   NADPH + H+ + L-Glutamyl-tRNA-Glu <=> NADP + L-Glutamate1-semialdehyde + tRNA-Glu  (cytosol)

18. (S)-4-Amino-5-oxopentanoate 4,5-aminomutase, EC 5.4.3.8
   5-Aminolevulinate <=> L-Glutamate1-semialdehyde  (cytosol)

19. rxn06979, EC 6.3.1.-
   2 H2O + 2 ATP + 2 L-Glutamine + Cobyrinate <=> 2 ADP + 2 Phosphate + 2 L-Glutamate + 2 H+ + Cob(II)yrinate diamide  (cytosol)

20. adenosylcobyric acid:(R)-1-aminopropan-2-yl phosphate ligase, EC 6.3.1.10
   ATP + (R)-1-Aminopropan-2-yl phosphate + Adenosylcobyric acid <=> ADP + Phosphate + 2 H+ + Adenosyl cobinamide phosphate  (cytosol)

21. Adenosyl cobinamide kinase, EC 2.7.1.156
   ADP + H+ + Adenosyl cobinamide phosphate => ATP + Adenosyl cobinamide  (cytosol)

22. ATP:cobinamide Cobeta-adenosyltransferase, EC 2.5.1.17
   Triphosphate + Adenosyl cobinamide => ATP + Cobinamide  (cytosol)

23. adenosylcobyric acid:(R)-1-aminopropan-2-ol ligase (ADP-forming), EC 6.3.1.10
   ADP + Phosphate + H+ + Adenosyl cobinamide => ATP + 1-Aminopropan-2-ol + Adenosylcobyric acid  (cytosol)

24. Adenosyl cobinamide phosphate guanyltransferase, EC 2.7.7.62
   GTP + H+ + Adenosyl cobinamide phosphate <=> PPi + Adenosylcobinamide-GDP  (cytosol)

25. Adenosylcobalamin 5'-phosphate synthase, EC 2.7.8.26
   alpha-Ribazole + Adenosylcobinamide-GDP <=> GMP + Calomide  (cytosol)

26. cob(I)alamin adenosyltransferase, EC 2.5.1.17
   ATP + Cbl <=> Calomide + Triphosphate  (cytosol)

27. ATP:cob(I)yrinic acid-a,c-diamide Cobeta-adenosyltransferase, EC 2.5.1.17
   Triphosphate + Adenosyl cobyrinate diamide => ATP + Cob(I)yrinate diamide  (cytosol)

28. rxn04413, EC 2.7.1.156
   GDP + H+ + Adenosyl cobinamide phosphate => GTP + Adenosyl cobinamide  (cytosol)

29. S-Adenosyl-L-methionine:uroporphyrin-III C-methyltransferase, EC 4.99.1.4
   2 H+ + Siroheme => Sirohydrochlorin + Fe2+  (cytosol)

30. S-Adenosyl-L-methionine:uroporphyrin-III C-methyltransferase, EC 1.3.1.76, 2.1.1.107
   NADH + H+ + Sirohydrochlorin => NAD + Precorrin 2  (cytosol)

31. Protoporphyrin ferro-lyase, EC 4.99.1.1
   Protoporphyrin + Fe2+ => Heme + 2 H+  (cytosol)

32. Nicotinate-nucleotide:dimethylbenzimidazole, EC 2.4.2.21
   Nicotinate ribonucleotide + Dimethylbenzimidazole <=> H+ + Niacin + alpha-Ribazole 5'-phosphate  (cytosol)

33. alpha-ribazole 5-phosphate phosphatase, EC 3.1.3.73
   H2O + alpha-Ribazole 5'-phosphate => Phosphate + H+ + alpha-Ribazole  (cytosol)

34. precorrin-8X methylmutase, EC 5.4.1.2
   Cobalt-precorrin 8 <=> Cobyrinate  (cytosol)

35. L-threonine-O-3-phosphate carboxy-lyase, EC 4.1.1.81
   H+ + L-Threonine phosphate => CO2 + (R)-1-Aminopropan-2-yl phosphate  (cytosol)

Subsystem: Porphyrin and chlorophyll metabolism